HOT1A3_3OrMore_gapfill_model_SEED_model (wosnat/HOT1A3-model): Metabolism of xenobiotics by cytochrome P450
Organism: an organism or community that the file does not name
18 reactions and 1 gene.
The model file names no subsystems; reactions are grouped by the subsystem or pathway that their identifiers have in BiGG, VMH, KEGG or MetaCyc, so a group may be only a fragment of its pathway.

1. 1 1 dichloroethylene epoxide glutathione S chloroepoxyethyltransferase 2 S glutathionylacetyl chloride forming (rxn04895_c0), EC 2.5.1.18
   GSH + 2,2-Dichlorooxirane ⇌ H+ + Cl- + 2-(S-Glutathionyl)acetyl chloride  (cytosol_0)
   Genes: ACZ81_RS14980

2. chloroacetyl chloride glutathione S chloroacetyltransferase (rxn04896_c0), EC 2.5.1.18
   GSH + Chloroacetyl chloride ⇌ H+ + Cl- + S-(2-Chloroacetyl)glutathione  (cytosol_0)
   Genes: ACZ81_RS14980

3. 2 S glutathionylacetyl chloride glutathione 2 S glutathionylacetyltransferase (rxn07181_c0), EC 2.5.1.18
   GSH + 2-(S-Glutathionyl)acetyl chloride ⇌ H+ + Cl- + 2-(S-Glutathionyl)acetyl glutathione  (cytosol_0)
   Genes: ACZ81_RS14980

4. trichloroethene glutathione S 1 2 dichlorovinyltransferase (rxn04903_c0), EC 2.5.1.18
   GSH + TCE ⇌ H+ + Cl- + DCVG  (cytosol_0)
   Genes: ACZ81_RS14980

5. 1R glutathionyl 2R hydroxy 1 2 dihydronaphthalene glutathione lyase epoxide forming (rxn04810_c0), EC 2.5.1.18
   GSH + (1S,2R)-Naphthalene epoxide ⇌ (1R)-Glutathionyl-(2R)-hydroxy-1,2-dihydronaphthalene  (cytosol_0)
   Genes: ACZ81_RS14980

6. 1 nitro 7 hydroxy 8 glutathionyl 7 8 dihydronaphthalene glutathione lyase epoxide forming (rxn04830_c0), EC 2.5.1.18
   GSH + 1-Nitronaphthalene-7,8-oxide ⇌ 1-Nitro-7-hydroxy-8-glutathionyl-7,8-dihydronaphthalene  (cytosol_0)
   Genes: ACZ81_RS14980

7. 1 2 dibromoethane glutathione ethylenetransferase episulfonium forming (rxn04916_c0), EC 2.5.1.18
   GSH + 1,2-Dibromoethane ⇌ H+ + 2 HBr + Glutathione episulfonium ion  (cytosol_0)
   Genes: ACZ81_RS14980

8. 2 bromoacetaldehyde glutathione S formylmethyltransferase (rxn04919_c0), EC 2.5.1.18
   GSH + 2-Bromoacetaldehyde ⇌ H+ + HBr + S-(Formylmethyl)glutathione  (cytosol_0)
   Genes: ACZ81_RS14980

9. 1 nitro 7 glutathionyl 8 hydroxy 7 8 dihydronaphthalene glutathione lyase epoxide forming (rxn04831_c0), EC 2.5.1.18
   GSH + 1-Nitronaphthalene-7,8-oxide ⇌ 1-Nitro-7-glutathionyl-8-hydroxy-7,8-dihydronaphthalene  (cytosol_0)
   Genes: ACZ81_RS14980

10. 1R hydroxy 2R glutathionyl 1 2 dihydronaphthalene glutathione lyase epoxide forming (rxn04809_c0), EC 2.5.1.18
   GSH + (1R,2S)-Naphthalene epoxide ⇌ (1R)-Hydroxy-(2R)-glutathionyl-1,2-dihydronaphthalene  (cytosol_0)
   Genes: ACZ81_RS14980

11. 1 nitro 5 hydroxy 6 glutathionyl 5 6 dihydronaphthalene glutathione lyase epoxide forming (rxn04832_c0), EC 2.5.1.18
   GSH + 1-Nitronaphthalene-5,6-oxide ⇌ 1-Nitro-5-hydroxy-6-glutathionyl-5,6-dihydronaphthalene  (cytosol_0)
   Genes: ACZ81_RS14980

12. S 2 2 dichloro 1 hydroxyethyl glutathione 2 2 dichloroacetaldehyde lyase glutathione forming (rxn04894_c0), EC 2.5.1.18
   GSH + 2,2-Dichloroacetaldehyde ⇌ S-(2,2-Dichloro-1-hydroxy)ethyl glutathione  (cytosol_0)
   Genes: ACZ81_RS14980

13. 1 nitro 5 glutathionyl 6 hydroxy 5 6 dihydronaphthalene glutathione lyase epoxide forming (rxn04833_c0), EC 2.5.1.18
   GSH + 1-Nitronaphthalene-5,6-oxide ⇌ 1-Nitro-5-glutathionyl-6-hydroxy-5,6-dihydronaphthalene  (cytosol_0)
   Genes: ACZ81_RS14980

14. 3 4 dihydro 3 hydroxy 4 S glutathionyl bromobenzene glutathione lyase epoxide forming (rxn04872_c0), EC 2.5.1.18
   GSH + Bromobenzene-3,4-oxide ⇌ 3,4-Dihydro-3-hydroxy-4-S-glutathionyl bromobenzene  (cytosol_0)
   Genes: ACZ81_RS14980

15. 1S hydroxy 2S glutathionyl 1 2 dihydronaphthalene glutathione lyase epoxide forming (rxn04811_c0), EC 2.5.1.18
   GSH + (1S,2R)-Naphthalene epoxide ⇌ (1S)-Hydroxy-(2S)-glutathionyl-1,2-dihydronaphthalene  (cytosol_0)
   Genes: ACZ81_RS14980

16. 7 8 dihydro 7 hydroxy 8 S glutathionyl benzoapyrene hydrolase (rxn04887_c0), EC 2.5.1.18
   GSH + Benzo[a]pyrene-7,8-diol ⇌ H2O + 7,8-Dihydro-7-hydroxy-8-S-glutathionyl-benzo[a]pyrene  (cytosol_0)
   Genes: ACZ81_RS14980

17. 2 3 dihydro 2 S glutathionyl 3 hydroxy bromobenzene glutathione lyase epoxide forming (rxn04873_c0), EC 2.5.1.18
   GSH + Bromobenzene-2,3-oxide ⇌ 2,3-Dihydro-2-S-glutathionyl-3-hydroxy bromobenzene  (cytosol_0)
   Genes: ACZ81_RS14980

18. 4 5 dihydro 4 hydroxy 5 S glutathionyl benzoapyrene glutathione lyase epoxide forming (rxn04886_c0), EC 2.5.1.18
   GSH + Benzo[a]pyrene-4,5-oxide ⇌ 4,5-Dihydro-4-hydroxy-5-S-glutathionyl-benzo[a]pyrene  (cytosol_0)
   Genes: ACZ81_RS14980